One subsystem of community_model_Steady_com (Aruldoss-Immanuel/Community_model), a genome-scale metabolic model of Lactiplantibacillus plantarum WCFS1: 366 reactions and 299 genes (part 1 of 3).
The model file names no subsystems; reactions are grouped by the subsystem or pathway that their identifiers have in BiGG, VMH, KEGG or MetaCyc, so a group may be only a fragment of its pathway.

1. Sucrose transport via PEP:Pyr  (periplasm)
   Sucrose [periplasm] + Phosphoenolpyruvate [cytosol] => Pyruvate [cytosol] + Sucrose 6-phosphate [cytosol]
   Genes: b2417 and b2415 and b2416 and b2429
   MetaNetX MNXR104643

2. Pyruvate reversible transport via proton symport (periplasm)
   Pyruvate [periplasm] + H+ [periplasm] <=> H+ [cytosol] + Pyruvate [cytosol]
   MetaNetX MNXR103385

3. Taurine transport via ABC system (periplasm), EC 3.6.3.36
   Taurine [periplasm] + ATP [cytosol] + H2O [cytosol] => ADP [cytosol] + H+ [cytosol] + Phosphate [cytosol] + Taurine [cytosol]
   Genes: b0365 and b0367 and b0366
   Rhea 14614, 14615; MetaNetX MNXR104732

4. Thymidine transport in via proton symport (periplasm)
   Thymidine [periplasm] + H+ [periplasm] => H+ [cytosol] + Thymidine [cytosol]
   Genes: b2964 or b2393
   Rhea 29957, 29958; MetaNetX MNXR104818

5. Thymidine transport in via proton symport (periplasm)
   H+ [periplasm] + Thymidine [periplasm] <=> H+ [cytosol] + Thymidine [cytosol]
   Genes: b2406
   Rhea 29957, 29958; MetaNetX MNXR104818

6. NMN transport via NMN glycohydrolase (periplasm), EC 3.2.2.14
   NMN [periplasm] + H2O [cytosol] => H+ [cytosol] + Nicotinamide [cytosol] + alpha-D-Ribose 5-phosphate [cytosol]
   MetaNetX MNXR101974

7. 2-oxoglutarate reversible transport via symport (periplasm)
   2-Oxoglutarate [periplasm] + H+ [periplasm] <=> 2-Oxoglutarate [cytosol] + H+ [cytosol]
   Genes: b2587
   Rhea 29011, 29013; MetaNetX MNXR95661

8. D-xylose transport in via proton symport (periplasm)
   D-Xylose [periplasm] + H+ [periplasm] => H+ [cytosol] + D-Xylose [cytosol]
   Genes: b4031
   Rhea 28959, 28960; MetaNetX MNXR105271

9. Thiamine transport via ABC system (periplasm)
   Thiamin [periplasm] + ATP [cytosol] + H2O [cytosol] => ADP [cytosol] + H+ [cytosol] + Phosphate [cytosol] + Thiamin [cytosol]
   Genes: b0066 and b0068 and b0067
   MetaNetX MNXR138862

10. Trehalose transport via PEP:Pyr PTS (periplasm), EC 2.7.1.69
   Trehalose [periplasm] + Phosphoenolpyruvate [cytosol] => Pyruvate [cytosol] + alpha,alpha-Trehalose 6-phosphate [cytosol]
   Genes: b2417 and b4240 and b2416 and b2415
   MetaNetX MNXR104931

11. Xanthine reversible transport (periplasm)
   Xanthine [periplasm] <=> Xanthine [cytosol]
   MetaNetX MNXR105226

12. Uridine transport in via proton symport (periplasm)
   Uridine [periplasm] + H+ [periplasm] => H+ [cytosol] + Uridine [cytosol]
   Genes: b2964 or b2393
   Rhea 29953, 29954; MetaNetX MNXR105166

13. Uridine transport in via proton symport (periplasm)
   H+ [periplasm] + Uridine [periplasm] <=> H+ [cytosol] + Uridine [cytosol]
   Genes: b2406
   Rhea 29953, 29954; MetaNetX MNXR105166

14. Xanthosine transport via proton symport (periplasm)
   Xanthosine [periplasm] + H+ [periplasm] <=> H+ [cytosol] + Xanthosine [cytosol]
   Genes: b2406
   Rhea 28940, 28942; MetaNetX MNXR105246

15. D-xylose transport via ABC system (periplasm)
   ATP [cytosol] + H2O [cytosol] + D-Xylose [periplasm] => ADP [cytosol] + H+ [cytosol] + Phosphate [cytosol] + D-Xylose [cytosol]
   Genes: b3568 and b3566 and b3567
   Rhea 29902, 29900; MetaNetX MNXR105268

16. L-xylulose transport in via proton symport (periplasm)
   L-Xylulose [periplasm] + H+ [periplasm] => H+ [cytosol] + L-Xylulose [cytosol]
   Genes: b3577 and b3578 and b3579
   MetaNetX MNXR138930

17. Cob(1)alamin transport via ABC system (periplasm), EC 3.6.3.33
   Cob(I)alamin [periplasm] + ATP [cytosol] + H2O [cytosol] => ADP [cytosol] + Cob(I)alamin [cytosol] + H+ [cytosol] + Phosphate [cytosol]
   Genes: b1709 and b0158 and b1711
   MetaNetX MNXR96471

18. Acetoacetate transport via proton symport  (periplasm)
   Acetoacetate [periplasm] + H+ [periplasm] <=> Acetoacetate [cytosol] + H+ [cytosol]
   Genes: b2223
   MetaNetX MNXR95207

19. N-Acetyl-D-glucosamine transport via PEP:Pyr PTS  (periplasm)
   N-Acetyl-D-glucosamine [periplasm] + Phosphoenolpyruvate [cytosol] => N-Acetyl-D-glucosamine 6-phosphate [cytosol] + Pyruvate [cytosol]
   Genes: (b2416 and b2417 and b2415 and b1101) or (b2415 and b2416 and b0679)
   MetaNetX MNXR95253

20. N-acetyl-D-mannosamine transport via PTS  (periplasm)
   N-Acetyl-D-mannosamine [periplasm] + Phosphoenolpyruvate [cytosol] => N-Acetyl-D-mannosamine 6-phosphate [cytosol] + Pyruvate [cytosol]
   Genes: b2415 and b1818 and b2416 and b1817 and b1819
   MetaNetX MNXR95275

21. N-acetylneuraminate proton symport (periplasm)
   N-Acetylneuraminate [periplasm] + H+ [periplasm] => N-Acetylneuraminate [cytosol] + H+ [cytosol]
   Genes: b3224
   Rhea 28990, 28989; MetaNetX MNXR95291

22. M-diaminopimelic acid ABC transport (periplasm)
   Meso-2,6-Diaminoheptanedioate [periplasm] + ATP [cytosol] + H2O [cytosol] => "meso-2,6-Diaminoheptanedioate" [cytosol] + ADP [cytosol] + H+ [cytosol] + Phosphate [cytosol]
   MetaNetX MNXR97146

23. Na+/Acetate symport (periplasm)
   Acetate [periplasm] + Sodium [periplasm] => Acetate [cytosol] + Sodium [cytosol]
   Genes: b4067
   MetaNetX MNXR95430

24. Acetate reversible transport via proton symport (periplasm)
   Acetate [periplasm] + H+ [periplasm] <=> Acetate [cytosol] + H+ [cytosol]
   Genes: b0010
   MetaNetX MNXR95429

25. Adenine transport via proton symport (reversible) (periplasm)
   Adenine [periplasm] + H+ [periplasm] <=> Adenine [cytosol] + H+ [cytosol]
   Genes: b3654 or b3714 or b3664
   Rhea 28722, 28720; MetaNetX MNXR95446

26. CO2 transporter via diffusion (periplasm)
   CO2 [periplasm] <=> CO2 [cytosol]
   Genes: none (spontaneous)
   MetaNetX MNXR96810

27. Dihydroxyacetone transport via facilitated diffusion (periplasm)
   Dihydroxyacetone [periplasm] <=> Dihydroxyacetone [cytosol]
   MetaNetX MNXR97367

28. Adenosine transport in via proton symport (periplasm)
   Adenosine [periplasm] + H+ [periplasm] => Adenosine [cytosol] + H+ [cytosol]
   Genes: b2964 or b2393
   Rhea 29988, 29990; MetaNetX MNXR95461

29. Adenosine transport in via proton symport (periplasm)
   Adenosine [periplasm] + H+ [periplasm] <=> Adenosine [cytosol] + H+ [cytosol]
   Genes: b2406
   Rhea 29988, 29990; MetaNetX MNXR95461

30. D-allose transport via ABC system (periplasm)
   D-Allose [periplasm] + ATP [cytosol] + H2O [cytosol] => D-Allose [cytosol] + ADP [cytosol] + H+ [cytosol] + Phosphate [cytosol]
   Genes: b4087 and b4088 and b4086
   MetaNetX MNXR95775

31. Allantoin transport in via proton symport (periplasm)
   Allantoin [periplasm] + H+ [periplasm] <=> Allantoin [cytosol] + H+ [cytosol]
   Genes: b0511
   MetaNetX MNXR95770

32. L-ascorbate transport via PEP:Pyr PTS (periplasm)
   L-Ascorbate [periplasm] + Phosphoenolpyruvate [cytosol] => ascb6p [cytosol] + Pyruvate [cytosol]
   Genes: b4195 and b4193 and b2415 and b2416 and b4194
   MetaNetX MNXR138069

33. L-asparagine reversible transport via proton symport (periplasm)
   L-Asparagine [periplasm] + H+ [periplasm] <=> L-Asparagine [cytosol] + H+ [cytosol]
   Genes: b1453
   MetaNetX MNXR96066

34. L-aspartate transport via ABC system (periplasm), EC 3.6.3.21
   L-Aspartate [periplasm] + ATP [cytosol] + H2O [cytosol] => ADP [cytosol] + L-Aspartate [cytosol] + H+ [cytosol] + Phosphate [cytosol]
   Genes: b0654 and b0652 and b0655 and b0653
   Rhea 29039, 29040; MetaNetX MNXR96103

35. Succinate:aspartate antiporter (periplasm)
   L-Aspartate [periplasm] + Succinate [cytosol] <=> L-Aspartate [cytosol] + Succinate [periplasm]
   Genes: b4138 or b4123 or b0621
   Rhea 29343, 29345; MetaNetX MNXR104611

36. L-aspartate uptake via facillitated diffusion
   L-Aspartate [periplasm] <=> L-Aspartate [cytosol]
   Genes: b1206

37. Succinate transport via proton symport (2 H) (periplasm)
   2 H+ [periplasm] + Succinate [periplasm] => 2 H+ [cytosol] + Succinate [cytosol]
   Genes: b3528 or b0010
   Rhea 29305, 29306; MetaNetX MNXR104620

38. Succinate:fumarate antiporter (periplasm)
   Fumarate [periplasm] + Succinate [cytosol] <=> Fumarate [cytosol] + Succinate [periplasm]
   Genes: b4123 or b0621 or b4138
   Rhea 29326, 29324; MetaNetX MNXR104633

39. Fumarate transport via diffusion in (periplasm)
   Fumarate [periplasm] <=> Fumarate [cytosol]
   Genes: b1206

40. Tartrate/succinate antiporter (periplasm)
   L-tartrate [periplasm] + Succinate [cytosol] <=> Succinate [periplasm] + L-tartrate [cytosol]
   Genes: b3063
   Rhea 29259, 29260; MetaNetX MNXR104723

41. Succintate transport via proton symport (3 H) (periplasm)
   3 H+ [periplasm] + Succinate [periplasm] => 3 H+ [cytosol] + Succinate [cytosol]
   Genes: b4123 or b4138
   MetaNetX MNXR104621

42. Citrate transport via succinate antiport (periplasm)
   Citrate [periplasm] + Succinate [cytosol] => Citrate [cytosol] + Succinate [periplasm]
   Genes: b0612
   Rhea 28837, 28836; MetaNetX MNXR96752

43. Citrate transport out via proton antiport (periplasm)
   Citrate [cytosol] + H+ [periplasm] => Citrate [periplasm] + H+ [cytosol]
   MetaNetX MNXR96747

44. Succinate:malate antiporter (periplasm)
   L-Malate [periplasm] + Succinate [cytosol] <=> L-Malate [cytosol] + Succinate [periplasm]
   Genes: b4138 or b4123 or b0621
   Rhea 29329, 29327; MetaNetX MNXR97456

45. L-malate transport out via proton antiport (periplasm)
   H+ [periplasm] + L-Malate [cytosol] => H+ [cytosol] + L-Malate [periplasm]
   MetaNetX MNXR101373

46. Malate transport via proton symport (2 H) (periplasm)
   L-Malate [periplasm] + 2 H+ [periplasm] => 2 H+ [cytosol] + L-Malate [cytosol]
   Genes: b3528
   Rhea 29341, 29340; MetaNetX MNXR101370

47. Malate transport via proton symport (3 H) (periplasm)
   3 H+ [periplasm] + L-Malate [periplasm] => 3 H+ [cytosol] + L-Malate [cytosol]
   Genes: b4123 or b4138
   MetaNetX MNXR101371

48. Succinate:D-tartrate antiporter (periplasm)
   Succinate [cytosol] + D-tartrate [periplasm] <=> Succinate [periplasm] + D-tartrate [cytosol]
   Genes: b4123
   Rhea 34763, 34764; MetaNetX MNXR104642

49. Succinate transport via diffusion in (periplasm)
   Succinate [periplasm] <=> Succinate [cytosol]
   Genes: b1206

50. L-aspartate transport in via proton symport (periplasm)
   L-Aspartate [periplasm] + H+ [periplasm] => L-Aspartate [cytosol] + H+ [cytosol]
   Genes: b4077
   MetaNetX MNXR96106

51. Guanine transport via diffusion (periplasm)
   Guanine [periplasm] <=> Guanine [cytosol]
   Genes: b4464 or b4064
   MetaNetX MNXR100465

52. Aspartate transport via proton symport (2 H) (periplasm)
   L-Aspartate [periplasm] + 2 H+ [periplasm] => L-Aspartate [cytosol] + 2 H+ [cytosol]
   Genes: b3528
   Rhea 29288, 29289; MetaNetX MNXR96104

53. Hypoxanthine transport (periplasm)
   Hypoxanthine [periplasm] <=> Hypoxanthine [cytosol]
   Genes: b4064 or b4464
   MetaNetX MNXR100749

54. Nicotinic acid uptake (periplasm)
   Nicotinate [periplasm] => Nicotinate [cytosol]
   MetaNetX MNXR101808

55. L-asparate transport via proton symport (3 H) (periplasm)
   L-Aspartate [periplasm] + 3 H+ [periplasm] => L-Aspartate [cytosol] + 3 H+ [cytosol]
   Genes: b4138 or b4123
   MetaNetX MNXR96105

56. Carnitine/butyrobetaine antiporter (periplasm)
   L-Carnitine [periplasm] + Gamma-butyrobetaine [cytosol] => L-Carnitine [cytosol] + Gamma-butyrobetaine [periplasm]
   Genes: b0040
   Rhea 29427, 29430; MetaNetX MNXR96908

57. L-carnitine outward transport (H+ antiport)
   L-Carnitine [periplasm] + H+ [periplasm] <=> L-Carnitine [cytosol] + H+ [cytosol]
   Genes: b4111
   MetaNetX MNXR96907

58. Deoxyguanosine transport in via proton symport (periplasm)
   Deoxyguanosine [periplasm] + H+ [periplasm] => Deoxyguanosine [cytosol] + H+ [cytosol]
   Genes: b2964
   MetaNetX MNXR97325

59. Deoxyinosine transport in via proton symport (periplasm)
   Deoxyinosine [periplasm] + H+ [periplasm] => Deoxyinosine [cytosol] + H+ [cytosol]
   Genes: b2964
   Rhea 29971, 29972; MetaNetX MNXR97465

60. Deoxyuridine transport in via proton symport (periplasm)
   Deoxyuridine [periplasm] + H+ [periplasm] => Deoxyuridine [cytosol] + H+ [cytosol]
   Genes: b2393 or b2964
   Rhea 29970, 29969; MetaNetX MNXR97820

61. D-fructose transport via PEP:Pyr PTS (periplasm)
   D-Fructose [periplasm] + Phosphoenolpyruvate [cytosol] => D-Fructose 1-phosphate [cytosol] + Pyruvate [cytosol]
   Genes: b2415 and b2167 and b2169 and b2416
   MetaNetX MNXR99661

62. L-fucose transport via proton symport (periplasm)
   L-Fucose [periplasm] + H+ [periplasm] <=> L-Fucose [cytosol] + H+ [cytosol]
   Genes: b2801
   MetaNetX MNXR99703

63. D-galactarte transport via proton symport, reversible (periplasm)
   D-Galactarate [periplasm] + H+ [periplasm] <=> D-Galactarate [cytosol] + H+ [cytosol]
   Genes: b2789 or b3127
   MetaNetX MNXR99962

64. D-galactose transport in via proton symport (periplasm)
   D-Galactose [periplasm] + H+ [periplasm] => D-Galactose [cytosol] + H+ [cytosol]
   Genes: b2943
   Rhea 29019, 29022; MetaNetX MNXR100026

65. Fumarate transport via proton symport (2 H) (periplasm)
   Fumarate [periplasm] + 2 H+ [periplasm] => Fumarate [cytosol] + 2 H+ [cytosol]
   Genes: b3528
   Rhea 29332, 29334; MetaNetX MNXR99711

66. Fumarate transport via proton symport (3 H) (periplasm)
   Fumarate [periplasm] + 3 H+ [periplasm] => Fumarate [cytosol] + 3 H+ [cytosol]
   Genes: b4138 or b4123 or b0621
   MetaNetX MNXR99712

67. Cytosine transport in via proton symport (periplasm)
   Cytosine [periplasm] + H+ [periplasm] => Cytosine [cytosol] + H+ [cytosol]
   Genes: b0336
   Rhea 29937, 29935; MetaNetX MNXR96929

68. Cyanate transport via proton symport (periplasm)
   Cyanate [periplasm] + H+ [periplasm] => Cyanate [cytosol] + H+ [cytosol]
   Genes: b0341
   Rhea 29233, 29232; MetaNetX MNXR96962

69. D-sorbitol transport via PEP:Pyr PTS (periplasm)
   D-Sorbitol [periplasm] + Phosphoenolpyruvate [cytosol] => Pyruvate [cytosol] + D-Sorbitol 6-phosphate [cytosol]
   Genes: b2416 and b2704 and b2703 and b2702 and b2415
   MetaNetX MNXR104290

70. Cytidine transport in via proton symport (periplasm)
   Cytidine [periplasm] + H+ [periplasm] => Cytidine [cytosol] + H+ [cytosol]
   Genes: b2393 or b2964
   Rhea 29986, 29984; MetaNetX MNXR97044

71. Cytidine transport in via proton symport (periplasm)
   Cytidine [periplasm] + H+ [periplasm] <=> Cytidine [cytosol] + H+ [cytosol]
   Genes: b2406
   Rhea 29986, 29984; MetaNetX MNXR97044

72. Deoxyadenosine transport in via proton symport (periplasm)
   Deoxyadenosine [periplasm] + H+ [periplasm] => 5'-Deoxyadenosine [cytosol] + H+ [cytosol]
   Genes: b2393 or b2964
   Rhea 29982, 29979; MetaNetX MNXR97080

73. Deoxycytidine transport in via proton symport (periplasm)
   Deoxycytidine [periplasm] + H+ [periplasm] => Deoxycytidine [cytosol] + H+ [cytosol]
   Genes: b2393 or b2964
   Rhea 29975, 29976; MetaNetX MNXR97209

74. Acetaldehyde reversible transport (periplasm)
   Acetaldehyde [periplasm] <=> Acetaldehyde [cytosol]
   Genes: none (spontaneous)
   MetaNetX MNXR95212

75. 2-dehydro-3-deoxy-D-gluconate transport via proton symport, reversible (periplasm)
   2-Dehydro-3-deoxy-D-gluconate [periplasm] + H+ [periplasm] <=> 2-Dehydro-3-deoxy-D-gluconate [cytosol] + H+ [cytosol]
   Genes: b3909
   Rhea 29945, 29943; MetaNetX MNXR138207

76. Butanesulfonate transport via ABC system (periplasm)
   Butanesulfonate [periplasm] + ATP [cytosol] + H2O [cytosol] => ADP [cytosol] + Butanesulfonate [cytosol] + H+ [cytosol] + Phosphate [cytosol]
   Genes: (b0934 and b0933 and b0936) or (b0366 and b0365 and b0367)
   MetaNetX MNXR96350

77. Ethanesulfonate transport via ABC system (periplasm)
   Ethanesulfonate [periplasm] + ATP [cytosol] + H2O [cytosol] => ADP [cytosol] + Ethanesulfonate [cytosol] + H+ [cytosol] + Phosphate [cytosol]
   Genes: b0934 and b0933 and b0936
   MetaNetX MNXR97977

78. Butyrate transport via proton symport, reversible (periplasm)
   Butyrate (n-C4:0) [periplasm] + H+ [periplasm] <=> Butyrate (n-C4:0) [cytosol] + H+ [cytosol]
   Genes: b2223
   MetaNetX MNXR96353

79. Enterochelin transport (secretion)
   Enterochelin [cytosol] + H+ [periplasm] => Enterochelin [periplasm] + H+ [cytosol]
   Genes: b0591
   Rhea 29435, 29438; MetaNetX MNXR99550

80. Putrescine transport in via proton symport
   Putrescine [periplasm] + H+ [periplasm] => H+ [cytosol] + Putrescine [cytosol]
   Genes: b0692 or b1296 or b2014
   Rhea 28891, 28892; MetaNetX MNXR103340

81. Putrescine/ornithine antiporter (periplasm)
   Ornithine [cytosol] + Putrescine [periplasm] <=> Ornithine [periplasm] + Putrescine [cytosol]
   Genes: b0692
   Rhea 28828, 28830; MetaNetX MNXR103336

82. Ornithine transport via ABC system (periplasm), EC 3.6.3.21
   ATP [cytosol] + H2O [cytosol] + Ornithine [periplasm] => ADP [cytosol] + H+ [cytosol] + Ornithine [cytosol] + Phosphate [cytosol]
   Genes: b2307 and b2308 and b2306 and b2310
   Rhea 29883, 29885; MetaNetX MNXR102222

83. Arginine/ornithine antiporter (periplasm)
   L-Arginine [periplasm] + Ornithine [cytosol] <=> L-Arginine [cytosol] + Ornithine [periplasm]
   Genes: b1605
   Rhea 34994, 34993; MetaNetX MNXR95946

84. Arginine/agmatine antiport (periplasm)
   Agmatine [cytosol] + L-Arginine [periplasm] <=> Agmatine [periplasm] + L-Arginine [cytosol]
   Genes: b4115
   Rhea 29654, 29653; MetaNetX MNXR95938

85. L-arginine transport out via proton antiport (cytoplasm to periplasm)
   L-Arginine [cytosol] + H+ [periplasm] => L-Arginine [periplasm] + H+ [cytosol]
   Genes: b2923
   MetaNetX MNXR95954

86. L-arginine transport via ABC system (periplasm), EC 3.6.3.21
   L-Arginine [periplasm] + ATP [cytosol] + H2O [cytosol] => ADP [cytosol] + L-Arginine [cytosol] + H+ [cytosol] + Phosphate [cytosol]
   Genes: (b2308 and b2306 and b2310 and b2307) or (b0864 and b0860 and b0863 and b0862 and b0861)
   Rhea 29880, 29882; MetaNetX MNXR95952

87. Sulfoacetate transport via ABC system (periplasm)
   Sulfoacetate [periplasm] + ATP [cytosol] + H2O [cytosol] => ADP [cytosol] + H+ [cytosol] + Phosphate [cytosol] + Sulfoacetate [cytosol]
   Genes: b0934 and b0933 and b0936
   MetaNetX MNXR104645

88. Protoheme transport via ABC system (periplasm), EC 3.6.3.41
   ATP [cytosol] + H2O [cytosol] + Protoheme [cytosol] => Protoheme [periplasm] + ADP [cytosol] + H+ [cytosol] + Phosphate [cytosol]
   Genes: b2198 and b2199 and b2197 and b2200 and b2201
   Rhea 19261, 19262; MetaNetX MNXR102624

89. L-methionine S-oxide transport via ABC system (periplasm)
   L-Methionine Sulfoxide [periplasm] + ATP [cytosol] + H2O [cytosol] => ADP [cytosol] + H+ [cytosol] + L-Methionine Sulfoxide [cytosol] + Phosphate [cytosol]
   MetaNetX MNXR101482

90. Cronobetaine outward transport (H+ antiport)
   Crotonobetaine [periplasm] + H+ [periplasm] <=> crotonobetaine [cytosol] + H+ [cytosol]
   Genes: b4111
   MetaNetX MNXR96939

91. Phenylacetaldehyde reversible transport via proton symport (periplasm)
   Phenylacetaldehyde [periplasm] + H+ [periplasm] <=> H+ [cytosol] + Phenylacetaldehyde [cytosol]
   MetaNetX MNXR102313

92. Lipoate transport via proton symport (periplasm)
   H+ [periplasm] + Lipoate [periplasm] => Lipoate [cytosol] + H+ [cytosol]
   MetaNetX MNXR101091

93. Isethionate transport via ABC system (periplasm)
   Isethionic acid [periplasm] + ATP [cytosol] + H2O [cytosol] => ADP [cytosol] + H+ [cytosol] + Isethionic acid [cytosol] + Phosphate [cytosol]
   Genes: (b0365 and b0366 and b0367) or (b0933 and b0934 and b0936)
   MetaNetX MNXR100880

94. Na+/myo-inositol symporter (periplasm)
   Myo-Inositol [periplasm] + Sodium [periplasm] => myo-Inositol [cytosol] + Sodium [cytosol]
   Genes: b3679
   MetaNetX MNXR100840

95. L-methionine R-oxide transport via ABC system (periplasm)
   L-methionine-R-sulfoxide [periplasm] + ATP [cytosol] + H2O [cytosol] => ADP [cytosol] + H+ [cytosol] + L-methionine-R-sulfoxide [cytosol] + Phosphate [cytosol]
   MetaNetX MNXR138592

96. Methanesulfonate transport via ABC system (periplasm)
   Methanesulfonate [periplasm] + ATP [cytosol] + H2O [cytosol] => Methanesulfonate [cytosol] + ADP [cytosol] + H+ [cytosol] + Phosphate [cytosol]
   Genes: b0933 and b0936 and b0934
   MetaNetX MNXR101741

97. Formaldehyde transport via diffusion (periplasm)
   Formaldehyde [periplasm] <=> fald [cytosol]
   Genes: none (spontaneous)
   MetaNetX MNXR99238

98. Shikimate transport in via proton symport (periplasm)
   Shikimate [periplasm] + H+ [periplasm] => H+ [cytosol] + Shikimate [cytosol]
   Genes: b1981
   Rhea 28973, 28972; MetaNetX MNXR104393

99. L-lactate reversible transport via proton symport (periplasm)
   H+ [periplasm] + L-Lactate [periplasm] <=> H+ [cytosol] + L-Lactate [cytosol]
   Genes: b3603 or b2975
   Rhea 29418, 29415; MetaNetX MNXR101277

100. Maltose transport via ABC system (periplasm), EC 3.6.3.19
   ATP [cytosol] + H2O [cytosol] + Maltose [periplasm] => ADP [cytosol] + H+ [cytosol] + Maltose [cytosol] + Phosphate [cytosol]
   Genes: b4033 and b4035 and b4032 and b4034
   Rhea 22134, 22135; MetaNetX MNXR101362

101. Maltohexaose transport via ABC system (periplasm)
   Maltohexaose [periplasm] + ATP [cytosol] + H2O [cytosol] => ADP [cytosol] + H+ [cytosol] + Maltohexaose [cytosol] + Phosphate [cytosol]
   Genes: b4034 and b4032 and b4033 and b4035
   MetaNetX MNXR101353

102. Maltopentaose transport via ABC system (periplasm)
   ATP [cytosol] + H2O [cytosol] + Maltopentaose [periplasm] => ADP [cytosol] + H+ [cytosol] + Maltopentaose [cytosol] + Phosphate [cytosol]
   Genes: b4035 and b4032 and b4033 and b4034
   MetaNetX MNXR101355

103. Maltotriose transport via ABC system (periplasm)
   ATP [cytosol] + H2O [cytosol] + Maltotriose [periplasm] => ADP [cytosol] + H+ [cytosol] + Maltotriose [cytosol] + Phosphate [cytosol]
   Genes: b4034 and b4035 and b4033 and b4032
   MetaNetX MNXR101358

104. Maltotetraose transport via ABC system (periplasm)
   ATP [cytosol] + H2O [cytosol] + Maltotetraose [periplasm] => ADP [cytosol] + H+ [cytosol] + Maltotetraose [cytosol] + Phosphate [cytosol]
   Genes: b4033 and b4032 and b4034 and b4035
   MetaNetX MNXR101360

105. Mannose-6-phosphate transport via phosphate antiport (periplasm)
   D-Mannose 6-phosphate [periplasm] + 2 Phosphate [cytosol] => D-Mannose 6-phosphate [cytosol] + 2 Phosphate [periplasm]
   Genes: b3666
   MetaNetX MNXR101384

106. Coprogen transport via ABC system (periplasm)
   ATP [cytosol] + Coprogen [periplasm] + H2O [cytosol] => ADP [cytosol] + Coprogen [cytosol] + H+ [cytosol] + Phosphate [cytosol]
   Genes: b0151 and b0153 and b0152
   MetaNetX MNXR96873

107. 2-O-alpha-mannosyl-D-glycerate transport via PEP:Pyr PTS (periplasm)
   2(alpha-D-Mannosyl)-D-glycerate [periplasm] + Phosphoenolpyruvate [cytosol] => 2(alpha-D-Mannosyl-6-phosphate)-D-glycerate [cytosol] + Pyruvate [cytosol]
   Genes: b2415 and b0731 and b2416
   MetaNetX MNXR101394

108. Cobinamide transport via ABC system (uptake, periplasm), EC 3.6.3.33
   Cobinamide [periplasm] + ATP [cytosol] + H2O [cytosol] => Cobinamide [cytosol] + ADP [cytosol] + H+ [cytosol] + Phosphate [cytosol]
   Genes: b1711 and b0158 and b1709
   MetaNetX MNXR96467

109. L-rhamnose transport via proton symport (periplasm)
   H+ [periplasm] + L-Rhamnose [periplasm] => H+ [cytosol] + L-Rhamnose [cytosol]
   Genes: b3907
   Rhea 29949, 29950; MetaNetX MNXR104041

110. Mannitol transport via PEP:Pyr PTS (periplasm)
   D-Mannitol [periplasm] + Phosphoenolpyruvate [cytosol] => D-Mannitol 1-phosphate [cytosol] + Pyruvate [cytosol]
   Genes: (b2415 and b3599 and b2416) or (b2415 and b2934 and b2933 and b2416) or (b2415 and b2704 and b2702 and b2703 and b2416)
   MetaNetX MNXR101677

111. NMN permease (periplasm)
   NMN [periplasm] => NMN [cytosol]
   Genes: b0751
   Rhea 28485, 28483; MetaNetX MNXR101972

112. Pantothenate sodium symporter (periplasm)
   Sodium [periplasm] + (R)-Pantothenate [periplasm] => Sodium [cytosol] + (R)-Pantothenate [cytosol]
   Genes: b3258
   Rhea 29927, 29930; MetaNetX MNXR103054

113. D-methionine transport via ABC system (periplasm)
   ATP [cytosol] + H2O [cytosol] + D-Methionine [periplasm] => D-Methionine [cytosol] + ADP [cytosol] + H+ [cytosol] + Phosphate [cytosol]
   Genes: b0198 and b0199 and b0197
   Rhea 29770, 29767; MetaNetX MNXR101472

114. L-idonate transport via proton symport, reversible (periplasm)
   H+ [periplasm] + L-Idonate [periplasm] <=> H+ [cytosol] + L-Idonate [cytosol]
   Genes: b4265
   Rhea 29572, 29573; MetaNetX MNXR100803

115. L-proline transport via ABC system (periplasm)
   L-Proline [periplasm] + ATP [cytosol] + H2O [cytosol] => ADP [cytosol] + H+ [cytosol] + Phosphate [cytosol] + L-Proline [cytosol]
   Genes: b2677 and b2678 and b2679
   Rhea 29816, 29817; MetaNetX MNXR103210

116. L-proline reversible transport via proton symport (periplasm)
   H+ [periplasm] + L-Proline [periplasm] <=> H+ [cytosol] + L-Proline [cytosol]
   Genes: b4111 or b0402
   Rhea 28963, 28964; MetaNetX MNXR103211

117. Na+/Proline-L symporter (periplasm)
   Sodium [periplasm] + L-Proline [periplasm] => Sodium [cytosol] + L-Proline [cytosol]
   Genes: b1015
   Rhea 28968, 28969; MetaNetX MNXR103197

118. Putrescine transport via ABC system (periplasm), EC 3.6.3.31
   ATP [cytosol] + H2O [cytosol] + Putrescine [periplasm] => ADP [cytosol] + H+ [cytosol] + Phosphate [cytosol] + Putrescine [cytosol]
   Genes: (b0854 and b0855 and b0857 and b0856) or (b1440 and b1442 and b1441 and b1443) or (b1125 and b1126 and b1124 and b1123)
   Rhea 29998, 29996; MetaNetX MNXR103338

119. L-Lyxose transport via proton symport (periplasm)
   H+ [periplasm] + L-Lyxose [periplasm] => H+ [cytosol] + L-Lyxose [cytosol]
   Genes: b3907
   MetaNetX MNXR101271

120. Adenosylcobalamin transport via ABC system (periplasm)
   Adenosylcobalamin [periplasm] + ATP [cytosol] + H2O [cytosol] => Adenosylcobalamin [cytosol] + ADP [cytosol] + H+ [cytosol] + Phosphate [cytosol]
   Genes: b1709 and b0158 and b1711
   MetaNetX MNXR95471

121. L-carnitine transport via ABC system (periplasm)
   ATP [cytosol] + L-Carnitine [periplasm] + H2O [cytosol] => ADP [cytosol] + L-Carnitine [cytosol] + H+ [cytosol] + Phosphate [cytosol]
   Genes: b2679 and b2677 and b2678
   Rhea 38719, 38722; MetaNetX MNXR96905

122. Crotonobetaine transport via ABC system (periplasm)
   ATP [cytosol] + Crotonobetaine [periplasm] + H2O [cytosol] => ADP [cytosol] + crotonobetaine [cytosol] + H+ [cytosol] + Phosphate [cytosol]
   Genes: b2678 and b2677 and b2679
   MetaNetX MNXR96938

123. D-fructuronate transport via proton symport, reversible (periplasm)
   D-Fructuronate [periplasm] + H+ [periplasm] <=> D-Fructuronate [cytosol] + H+ [cytosol]
   Genes: b4321
   Rhea 28871, 28873; MetaNetX MNXR99658

124. D-ribose transport via ABC system (periplasm), EC 3.6.3.17
   ATP [cytosol] + H2O [cytosol] + D-Ribose [periplasm] => ADP [cytosol] + H+ [cytosol] + Phosphate [cytosol] + D-Ribose [cytosol]
   Genes: (b4230 and b4227 and b4485 and b4231) or (b3750 and b3751 and b3749 and b3748) or (b4088 and b4086 and b4087)
   Rhea 29904, 29905; MetaNetX MNXR104034

125. D-glycerate transport via proton symport, reversible (periplasm)
   (R)-Glycerate [periplasm] + H+ [periplasm] <=> (R)-Glycerate [cytosol] + H+ [cytosol]
   Genes: b3127 or b2789
   MetaNetX MNXR100322

126. Glycerol-3-phosphate : phosphate antiporter (periplasm)
   Glycerol 3-phosphate [periplasm] + Phosphate [cytosol] => sn-Glycerol 3-phosphate [cytosol] + Phosphate [periplasm]
   Genes: b2240
   Rhea 29016, 29015; MetaNetX MNXR100321

127. S-methylmethionine permease (periplasm)
   H+ [periplasm] + S-Methyl-L-methionine [periplasm] => H+ [cytosol] + mmet [cytosol]
   Genes: b0260
   MetaNetX MNXR101658

Subsystem: Transport, Inner Membrane